Phenylalanine metabolism in Stenotrophomonas nitritireducens
Subsystem of KBase model GCF_001700965.1, a genome-scale metabolic model of Stenotrophomonas nitritireducens. It holds 6 reactions and 10 genes.
The model file names no subsystems; reactions are grouped by the subsystem or pathway that their identifiers have in BiGG, VMH, KEGG or MetaCyc, so a group may be only a fragment of its pathway.

reaction | equation | compartment | EC | gene rule | PMID
rxn01843_c0: 2-phenylacetamide amidohydrolase | H2O + H+ + 2-Phenylacetamide <-> NH3 + PACT | cytosol | 3.5.1.4 | BCV67_RS02105 and BCV67_RS17510 | -
rxn01315_c0: L-Phenylalanine,tetrahydrobiopterin:oxygen oxidoreductase (4-hydroxylating) | O2 + L-Phenylalanine + Tetrahydrobiopterin -> H2O + L-Tyrosine + Dihydrobiopterin | cytosol | 1.14.16.1 | BCV67_RS09980 | -
rxn04750_c0: (S)-3-hydroxyacyl-CoA:NAD+ oxidoreductase | NAD + 4 H+ + (3S)-3-Hydroxyadipyl-CoA <-> NADH + 3-Oxoadipyl-CoA | cytosol | 1.1.1.157, 1.1.1.35 | BCV67_RS17575 and BCV67_RS18405 and BCV67_RS15960 | -
rxn01893_c0: 2-oxopent-4-enoate hydratase | H2O + Oxopent-4-enoate -> 4-Hydroxy-2-oxovalerate | cytosol | 4.2.1.80 | BCV67_RS09855 | -
rxn00493_c0: L-Phenylalanine:2-oxoglutarate aminotransferase | 2-Oxoglutarate + L-Phenylalanine <-> L-Glutamate + Phenylpyruvate | cytosol | 2.6.1.1, 2.6.1.5, 2.6.1.57 | BCV67_RS18045 or BCV67_RS09780 | -
rxn00999_c0: Phenylpyruvate:oxygen oxidoreductase (hydroxylating,decarboxylating) | O2 + Phenylpyruvate -> CO2 + 2-Hydroxyphenylacetate | cytosol | 1.13.11.27 | BCV67_RS11700 | -

Genes: BCV67_RS02105, BCV67_RS17510, BCV67_RS11700, BCV67_RS09980, BCV67_RS17575, BCV67_RS18405, BCV67_RS15960, BCV67_RS09855, BCV67_RS18045, BCV67_RS09780